One subsystem of The Consensus Genome-Scale Metabolic Model of Yeast (hongzhonglu/digital_cell_course), a genome-scale metabolic model of Saccharomyces cerevisiae S288C: 49 reactions.

1. 1D-myo-inositol 1,3,4,5,6-pentakisphosphate diffusion
   myo-inositol 1,3,4,5,6-pentakisphosphate [cytoplasm] <=> myo-inositol 1,3,4,5,6-pentakisphosphate [nucleus]
   MetaNetX MNXR125284

2. 2-oxoglutarate transport
   2-oxoglutarate [cytoplasm] <=> 2-oxoglutarate [nucleus]
   MetaNetX MNXR95663

3. acetate transport
   acetate [cytoplasm] <=> acetate [nucleus]
   MetaNetX MNXR95431

4. acetyl-CoA transport
   acetyl-CoA [cytoplasm] <=> acetyl-CoA [nucleus]
   MetaNetX MNXR95223

5. ADP transport
   ADP [cytoplasm] <=> ADP [nucleus]
   MetaNetX MNXR95484

6. AMP transport
   AMP [nucleus] <=> AMP [cytoplasm]
   MetaNetX MNXR95830

7. ATP diffusion
   ATP [cytoplasm] <=> ATP [nucleus]
   MetaNetX MNXR96140

8. bicarbonate transport
   bicarbonate [cytoplasm] <=> bicarbonate [nucleus]
   MetaNetX MNXR100484

9. CDP transport
   CDP [cytoplasm] <=> CDP [nucleus]
   MetaNetX MNXR96562

10. CO2 transport
   CO2 [nucleus] <=> CO2 [cytoplasm]
   MetaNetX MNXR96810

11. coenzyme A transport
   CoA [cytoplasm] <=> CoA [nucleus]
   MetaNetX MNXR96815

12. dADP transport
   dADP [cytoplasm] <=> dADP [nucleus]
   MetaNetX MNXR97082

13. dCDP transport
   dCDP [cytoplasm] <=> dCDP [nucleus]
   MetaNetX MNXR97182

14. deamino-NAD+ diffusion
   deamido-NAD(+) [cytoplasm] <=> deamido-NAD(+) [nucleus]
   MetaNetX MNXR97625

15. dGDP transport
   dGDP [cytoplasm] <=> dGDP [nucleus]
   MetaNetX MNXR97314

16. dUDP diffusion
   dUDP [cytoplasm] <=> dUDP [nucleus]
   MetaNetX MNXR97812

17. dUMP transport
   dUMP [cytoplasm] <=> dUMP [nucleus]
   MetaNetX MNXR97813

18. GDP transport
   GDP [cytoplasm] <=> GDP [nucleus]
   MetaNetX MNXR100096

19. H+ diffusion
   H+ [cytoplasm] <=> H+ [nucleus]
   MetaNetX MNXR100765

20. hydrogen peroxide transport
   hydrogen peroxide [cytoplasm] <=> hydrogen peroxide [nucleus]
   MetaNetX MNXR98640

21. inositol hexakisphosphate transport
   myo-inositol hexakisphosphate [cytoplasm] <=> myo-inositol hexakisphosphate [nucleus]
   MetaNetX MNXR101585

22. L-glutamate transport
   L-glutamate [cytoplasm] <=> L-glutamate [nucleus]
   MetaNetX MNXR100301

23. L-glutamine transport
   L-glutamine [cytoplasm] <=> L-glutamine [nucleus]
   MetaNetX MNXR100259

24. nicotinamide diffusion
   nicotinamide [cytoplasm] <=> nicotinamide [nucleus]
   MetaNetX MNXR101918

25. NMN transport
   NMN [cytoplasm] <=> NMN [nucleus]
   MetaNetX MNXR101972

26. UMP transport
   UMP [cytoplasm] <=> UMP [nucleus]
   MetaNetX MNXR105127

27. water diffusion
   H2O [cytoplasm] <=> H2O [nucleus]
   MetaNetX MNXR98641

28. 1-phosphatidyl-1D-myo-inositol 4,5-bisphosphate (1-16:0, 2-16:1) transport, nucleus-cytoplasm
   1-phosphatidyl-1D-myo-inositol 4,5-bisphosphate (1-16:0, 2-16:1) [nucleus] <=> 1-phosphatidyl-1D-myo-inositol 4,5-bisphosphate (1-16:0, 2-16:1) [cytoplasm]

29. 1-phosphatidyl-1D-myo-inositol 4,5-bisphosphate (1-16:1, 2-16:1) transport, nucleus-cytoplasm
   1-phosphatidyl-1D-myo-inositol 4,5-bisphosphate (1-16:1, 2-16:1) [nucleus] <=> 1-phosphatidyl-1D-myo-inositol 4,5-bisphosphate (1-16:1, 2-16:1) [cytoplasm]

30. 1-phosphatidyl-1D-myo-inositol 4,5-bisphosphate (1-18:0, 2-16:1) transport, nucleus-cytoplasm
   1-phosphatidyl-1D-myo-inositol 4,5-bisphosphate (1-18:0, 2-16:1) [nucleus] <=> 1-phosphatidyl-1D-myo-inositol 4,5-bisphosphate (1-18:0, 2-16:1) [cytoplasm]

31. 1-phosphatidyl-1D-myo-inositol 4,5-bisphosphate (1-18:1, 2-16:1) transport, nucleus-cytoplasm
   1-phosphatidyl-1D-myo-inositol 4,5-bisphosphate (1-18:1, 2-16:1) [nucleus] <=> 1-phosphatidyl-1D-myo-inositol 4,5-bisphosphate (1-18:1, 2-16:1) [cytoplasm]

32. 1-phosphatidyl-1D-myo-inositol 4,5-bisphosphate (1-16:0, 2-18:1) transport, nucleus-cytoplasm
   1-phosphatidyl-1D-myo-inositol 4,5-bisphosphate (1-16:0, 2-18:1) [nucleus] <=> 1-phosphatidyl-1D-myo-inositol 4,5-bisphosphate (1-16:0, 2-18:1) [cytoplasm]

33. 1-phosphatidyl-1D-myo-inositol 4,5-bisphosphate (1-16:1, 2-18:1) transport, nucleus-cytoplasm
   1-phosphatidyl-1D-myo-inositol 4,5-bisphosphate (1-16:1, 2-18:1) [nucleus] <=> 1-phosphatidyl-1D-myo-inositol 4,5-bisphosphate (1-16:1, 2-18:1) [cytoplasm]

34. 1-phosphatidyl-1D-myo-inositol 4,5-bisphosphate (1-18:0, 2-18:1) transport, nucleus-cytoplasm
   1-phosphatidyl-1D-myo-inositol 4,5-bisphosphate (1-18:0, 2-18:1) [nucleus] <=> 1-phosphatidyl-1D-myo-inositol 4,5-bisphosphate (1-18:0, 2-18:1) [cytoplasm]

35. 1-phosphatidyl-1D-myo-inositol 4,5-bisphosphate (1-18:1, 2-18:1) transport, nucleus-cytoplasm
   1-phosphatidyl-1D-myo-inositol 4,5-bisphosphate (1-18:1, 2-18:1) [nucleus] <=> 1-phosphatidyl-1D-myo-inositol 4,5-bisphosphate (1-18:1, 2-18:1) [cytoplasm]

36. diglyceride (1-16:0, 2-16:1) transport, nucleus-cytoplasm
   diglyceride (1-16:0, 2-16:1) [nucleus] <=> diglyceride (1-16:0, 2-16:1) [cytoplasm]

37. diglyceride (1-16:1, 2-16:1) transport, nucleus-cytoplasm
   diglyceride (1-16:1, 2-16:1) [nucleus] <=> diglyceride (1-16:1, 2-16:1) [cytoplasm]

38. diglyceride (1-18:0, 2-16:1) transport, nucleus-cytoplasm
   diglyceride (1-18:0, 2-16:1) [nucleus] <=> diglyceride (1-18:0, 2-16:1) [cytoplasm]

39. diglyceride (1-18:1, 2-16:1) transport, nucleus-cytoplasm
   diglyceride (1-18:1, 2-16:1) [nucleus] <=> diglyceride (1-18:1, 2-16:1) [cytoplasm]

40. diglyceride (1-16:0, 2-18:1) transport, nucleus-cytoplasm
   diglyceride (1-16:0, 2-18:1) [nucleus] <=> diglyceride (1-16:0, 2-18:1) [cytoplasm]

41. diglyceride (1-16:1, 2-18:1) transport, nucleus-cytoplasm
   diglyceride (1-16:1, 2-18:1) [nucleus] <=> diglyceride (1-16:1, 2-18:1) [cytoplasm]

42. diglyceride (1-18:0, 2-18:1) transport, nucleus-cytoplasm
   diglyceride (1-18:0, 2-18:1) [nucleus] <=> diglyceride (1-18:0, 2-18:1) [cytoplasm]

43. diglyceride (1-18:1, 2-18:1) transport, nucleus-cytoplasm
   diglyceride (1-18:1, 2-18:1) [nucleus] <=> diglyceride (1-18:1, 2-18:1) [cytoplasm]

44. ADP-ribose transport
   ADP-ribose [cytoplasm] <=> ADP-ribose [nucleus]
   MetaNetX MNXR95481
   Note: added after Gapfilling (PR #185); unknown transporter

45. UDP transport
   UDP [cytoplasm] <=> UDP [nucleus]
   MetaNetX MNXR105076
   Note: added after Gapfilling (PR #185); unknown transporter

46. TRX1 disulphide transport
   TRX1 disulphide [cytoplasm] <=> TRX1 disulphide [nucleus]
   MetaNetX MNXR104921
   Note: added after Gapfilling (PR #185); seed:rxn13406; unknown transporter

47. (R)-acetoin transport
   (R)-acetoin [cytoplasm] + H+ [cytoplasm] <=> H+ [nucleus] + (R)-acetoin [nucleus]
   MetaNetX MNXR95426
   Note: added after Gapfilling (PR #185); unknown transporter

48. S-adenosyl-L-methionine transport
   S-adenosyl-L-methionine [cytoplasm] <=> S-adenosyl-L-methionine [nucleus]
   MetaNetX MNXR95809
   Note: added after Gapfilling (PR #185); seed:rxn09784;unknown transporter

49. polyphosphate transport, c-n
   H+ [cytoplasm] + polyphosphate [cytoplasm] <=> H+ [nucleus] + polyphosphate [nucleus]
   Note: Volatile esters and polyphosphate curation (PR #337)

Subsystem: Transport [c, n]